Pathway: Tyrosine metabolism - Stenotrophomonas maltophilia JV3
KEGG pathway buj00350
Organism: Stenotrophomonas maltophilia JV3 (Prokaryotes > Bacteria > other Gammaproteobacteria > Stenotrophomonas)
Projected from a reference pathway through KEGG orthologs, so not all of it need apply to this organism.
Class: Metabolism > Amino acid metabolism

[Tyrosine degradation, tyrosine => homogentisate (module M00044, complete in this genome)]
1) L-Tyrosine <=> 3-(4-Hydroxyphenyl)pyruvate. L-Tyrosine + 2-Oxoglutarate <=> 3-(4-Hydroxyphenyl)pyruvate + L-Glutamate (R00734, EC 2.6.1.57, 2.6.1.9). Catalysed by histidinol-phosphate aminotransferase: BurJV3_1816, BurJV3_2596; aromatic-amino-acid transaminase: BurJV3_0020.
2) 3-(4-Hydroxyphenyl)pyruvate => Homogentisate. 3-(4-Hydroxyphenyl)pyruvate + Oxygen <=> Homogentisate + CO2 (R02521, EC 1.13.11.27). Catalysed by 4-hydroxyphenylpyruvate dioxygenase: BurJV3_3772.
3) Homogentisate => 4-Maleylacetoacetate. Homogentisate + Oxygen <=> 4-Maleylacetoacetate (R02519, EC 1.13.11.5). Catalysed by homogentisate 1,2-dioxygenase: BurJV3_3771.
4) 4-Maleylacetoacetate <=> 4-Fumarylacetoacetate (R03181, EC 5.2.1.2). Catalysed by maleylacetoacetate isomerase: BurJV3_0500.
5) 4-Fumarylacetoacetate => Acetoacetate + Fumarate. Acetoacetate + Fumarate <=> 4-Fumarylacetoacetate + H2O (R01364, EC 3.7.1.2). Catalysed by fumarylacetoacetate (FAA) hydrolase: BurJV3_0499.

[Further reactions]
L-Tyrosine => 3,4-Dihydroxy-L-phenylalanine. L-Tyrosine + Oxygen <=> 3,4-Dihydroxy-L-phenylalanine + H2O (R00731, EC 1.14.18.1). Catalysed by tyrosinase: BurJV3_2118.
5,6-Dihydroxyindole => Indole-5,6-quinone. 2 5,6-Dihydroxyindole + Oxygen <=> 2 Indole-5,6-quinone + 2 H2O (R04884, EC 1.14.18.1). Catalysed by tyrosinase: BurJV3_2118.
3-Fumarylpyruvate => Pyruvate + Fumarate. 3-Fumarylpyruvate + H2O <=> Fumarate + Pyruvate (R01085, EC 3.7.1.20). Catalysed by fumarylpyruvate hydrolase: BurJV3_3226.
L-Tyrosine => Dopaquinone. 3,4-Dihydroxy-L-phenylalanine + L-Tyrosine + Oxygen <=> Dopaquinone + 3,4-Dihydroxy-L-phenylalanine + H2O (R02078, EC 1.14.18.1). Catalysed by tyrosinase: BurJV3_2118.
Succinate semialdehyde => Succinate. Succinate semialdehyde + NAD+ + H2O <=> Succinate + NADH + H+ (R00713, EC 1.2.1.16). Catalysed by succinate-semialdehyde dehydrogenase / glutarate-semialdehyde dehydrogenase: BurJV3_1336.
Succinate semialdehyde => Succinate. Succinate semialdehyde + NADP+ + H2O <=> Succinate + NADPH + H+ (R00714, EC 1.2.1.16, 1.2.1.79). Catalysed by succinate-semialdehyde dehydrogenase / glutarate-semialdehyde dehydrogenase: BurJV3_1336.
3,4-Dihydroxyphenylethyleneglycol <=> 3,4-Dihydroxymandelaldehyde. 3,4-Dihydroxyphenylethyleneglycol + NAD+ <=> 3,4-Dihydroxymandelaldehyde + NADH + H+ (R04880, EC 1.1.1.1). Catalysed by S-(hydroxymethyl)glutathione dehydrogenase / alcohol dehydrogenase: BurJV3_3425; alcohol dehydrogenase, propanol-preferring: BurJV3_0027.

[Modules complete in this genome]
Tyrosine degradation, tyrosine => homogentisate (M00044)
